# Cardiolipin Biosynthesis CL(i-16:0/17:0/a-17:0/23:0) (PW323674)

Organism: Mus musculus
Category: Metabolic
Propagated by homology from PW239661

## Summary
Cardiolipin (CL) is an important component of the inner mitochondrial membrane where it constitutes about 20% of the total lipid composition. It is essential for the optimal function of numerous enzymes that are involved in mitochondrial energy metabolism (Wikipedia). Cardiolipin biosynthesis occurs mainly in the mitochondria, but there also exists an alternative synthesis route for CDP-diacylglycerol that takes place in the endoplasmic reticulum. This second route may supplement this pathway. All membrane-localized enzymes are coloured dark green in the image. First, dihydroxyacetone phosphate (or glycerone phosphate) from glycolysis is used by the cytosolic enzyme glycerol-3-phosphate dehydrogenase [NAD(+)] to synthesize sn-glycerol 3-phosphate. Second, the mitochondrial outer membrane enzyme glycerol-3-phosphate acyltransferase esterifies an acyl-group to the sn-1 position of sn-glycerol 3-phosphate to form 1-acyl-sn-glycerol 3-phosphate (lysophosphatidic acid or LPA). Third, the enzyme 1-acyl-sn-glycerol-3-phosphate acyltransferase converts LPA into phosphatidic acid (PA or 1,2-diacyl-sn-glycerol 3-phosphate) by esterifying an acyl-group to the sn-2 position of the glycerol backbone. PA is then transferred to the inner mitochondrial membrane to continue cardiolipin synthesis. Fourth, magnesium-dependent phosphatidate cytidylyltransferase catalyzes the conversion of PA into CDP-diacylglycerol. Fifth, CDP-diacylglycerol--glycerol-3-phosphate 3-phosphatidyltransferase synthesizes phosphatidylglycerophosphate (PGP). Sixth, phosphatidylglycerophosphatase and protein-tyrosine phosphatase dephosphorylates PGP to form phosphatidylglycerol (PG). Last, cardiolipin synthase catalyzes the synthesis of cardiolipin by transferring a phosphatidyl group from a second CDP-diacylglycerol to PG. It requires a divalent metal cation cofactor.

## Proteins
Glycerol-3-phosphate dehydrogenase [NAD(+)], cytoplasmic (Gpd1, P13707); Glycerol-3-phosphate dehydrogenase [NAD(+)], cytoplasmic (Gpd1, Q5DTS5); 1-Acyl-sn-glycerol-3-phosphate acyltransferase epsilon (Agpat5, Q9D1E8); 1-acyl-sn-glycerol-3-phosphate acyltransferase epsilon (Agpat5, Q8CGN6); Phosphatidate cytidylyltransferase 2 (Cds2, Q99L43); Phosphatidate cytidylyltransferase 2 (Cds2, Q6NSU1); CDP-diacylglycerol--glycerol-3-phosphate 3-phosphatidyltransferase, mitochondrial (Pgs1, Q8BHF7); CDP-diacylglycerol--glycerol-3-phosphate 3-phosphatidyltransferase, mitochondrial (Pgs1, Q8R4R7); Phosphatidylglycerophosphatase and protein-tyrosine phosphatase 1 (Ptpmt1, Q66GT5); Phosphatidylglycerophosphatase and protein-tyrosine phosphatase 1 (Ptpmt1, Q9D622); Glycerol-3-phosphate acyltransferase; Cardiolipin synthase

## Genes in the diagram
Gpam, Crls1

## Metabolites
Coenzyme A; Cytidine monophosphate; Cytidine triphosphate; Dihydroxyacetone phosphate; Glycerol 3-phosphate; Heptadecanoyl-CoA; Hydrogen Ion; Isohexadecanoyl-CoA; NAD; NADH; PG(16:0/16:0); Phosphate; Pyrophosphate; Water

## Reactions among these elements
1. Dihydroxyacetone phosphate + NADH => Glycerol 3-phosphate + NAD; enzyme: Glycerol-3-phosphate dehydrogenase [NAD(+)], cytoplasmic (Gpd1)